Brevibacterium_linens_Metacyc (JunGeng/Microbiota-D3): UTP and CTP de novo biosynthesis
Organism: Brevibacterium linens
3 reactions and 3 genes.

reaction | equation | compartment | EC | gene rule | PMID
UMP kinase | ATP + UMP -> ADP + UDP | system | 2.7.4.22, 2.7.4.14 | WP_052240066.1 | -
UDP kinase | ATP + UDP -> ADP + UTP | system | 2.7.4.6 | WP_039210750.1 | -
CTP synthetase;CTP synthase | ATP + L-glutamine + UTP + H2O -> ADP + CTP + L-glutamate + 2 H+ + phosphate | system | 6.3.4.2 | WP_156483880.1 | -

Genes: WP_156483880.1, WP_052240066.1, WP_039210750.1